Lactobacillus johnsonii strain 117q (Tjmoutinho/Lactobacillus): Valine, leucine and isoleucine degradation
Organism: Lactobacillus johnsonii
3 reactions and 1 gene.
The model file names no subsystems; reactions are grouped by the subsystem or pathway that their identifiers have in BiGG, VMH, KEGG or MetaCyc, so a group may be only a fragment of its pathway.

1. acetyl-CoA:propanoyl-CoA 2-C-acetyltransferase (rxn00676_c), EC 2.3.1.16, 2.3.1.9
   Acetyl-CoA + Propionyl-CoA <-> CoA + 2-Methylacetoacetyl-CoA  (cytosol)
   Genes: 33959_._331_._peg_._589

2. L-Leucine:2-oxoglutarate aminotransferase (rxn00806_c), EC 2.6.1.42, 2.6.1.6, 2.6.1.67
   2-Oxoglutarate + L-Leucine -> L-Glutamate + 4MOP  (cytosol)

3. L-Isoleucine:2-oxoglutarate aminotransferase (rxn01575_c), EC 2.6.1.42
   2-Oxoglutarate + L-Isoleucine -> L-Glutamate + 3MOP  (cytosol)